Phenylalanine metabolism in Mus musculus
Subsystem of mCADRE_iMiceBrain (BaloniLab/iMiceBrain), a genome-scale metabolic model of Mus musculus. It holds 14 reactions and 14 genes.

reaction | equation | compartment | EC | gene rule | PMID
L-Phenylalanine,tetrahydrobiopterin:oxygen oxidoreductase (4-hydroxylating) | Oxygen + 5,6,7,8-Tetrahydrobiopterin + L-Phenylalanine => L-Tyrosine + 4A-Hydroxytetrahydrobiopterin | cytoplasm | - | Pah | -
L-Tyrosine:Oxygen Oxidoreductase | Oxygen + 2 Proton + L-Tyrosine => Water + L-Dopa | cytoplasm | - | Tyr | -
L-Tyrosine, L-Dopa:Oxygen Oxidoreductase | Oxygen + L-Tyrosine => Water + L-Dopaquinone | cytoplasm | - | Tyr | -
L-Phenylalanine carboxy-lyase | Proton + L-Phenylalanine => Carbon Dioxide + 2-Phenylethanaminium | cytoplasm | 4.1.1.28, 4.1.1.53 | Ddc | -
Phenethylamine oxidase | Water + Oxygen + 2-Phenylethanaminium => Hydrogen Peroxide + Ammonium + Phenylacetaldehyde | cytoplasm | 1.4.3.21, 1.4.3.22, 1.4.3.4, 1.4.3.6 | Maob or Maoa or Aoc1 or Aoc2 | -
Phenylpyruvate:oxygen oxidoreductase (hydroxylating,decarboxylating) | Oxygen + Keto-Phenylpyruvate => Carbon Dioxide + 2-Hydroxyphenylacetate | cytoplasm | 1.13.11.27 | Hpd | -
Phenylacetate Coenzyme A Ligase, Mitochondrial | Coenzyme A + Adenosine Triphosphate + Phenylacetate => Adenosine Monophosphate + Diphosphate + Phenylacetyl Coenzyme A | mitochondrion | - | - | -
Glycine N-phenylacetyltransferase | Glycine + Phenylacetyl Coenzyme A <=> Proton + Coenzyme A + Phenylacetylglycine | mitochondrion | 2.3.1.13, 2.3.1.192 | Glyat | -
L-Metanephrine:Oxygen Oxidoreductase (Deaminating) (Flavin-Containing) | Water + Oxygen + Metanephrine => Hydrogen Peroxide + 3-Methoxy-4-Hydroxyphenylglycolaldehyde + Methylammonium | cytoplasm | - | Maob or Maoa | -
Catechol O-Methyltransferase | S-Adenosyl-L-Methionine + 3,4-Dihydroxymandelate <=> Proton + S-Adenosyl-L-Homocysteine + 3-Methoxy-4-Hydroxymandelate | cytoplasm | - | Comt or Tomt | -
(R)-4-Hydroxyphenyllactate Dehydrogenase | Proton + Nicotinamide Adenine Dinucleotide - Reduced + 3-(4-Hydroxyphenyl)Pyruvate => Nicotinamide Adenine Dinucleotide + 3-(4-Hydroxyphenyl)Lactate | cytoplasm | - | - | -
Thyroxine 5'-Deiodinase | Nicotinamide Adenine Dinucleotide Phosphate + Iodide + 3,3-Diiodo-L-Thyronine <=> Nicotinamide Adenine Dinucleotide Phosphate - Reduced + 3,3,5-Triiodo-L-Thyronine | cytoplasm | - | Dio3 or Dio2 or Dio1 | -
L-Thyroxine Iodohydrolase (Reducing) | Nicotinamide Adenine Dinucleotide Phosphate + Iodide + 3,3,5-Triiodo-L-Thyronine <=> Nicotinamide Adenine Dinucleotide Phosphate - Reduced + L-Thyroxine | cytoplasm | - | Dio2 or Dio1 | -
Thyroxine 5'-Deiodinase | Nicotinamide Adenine Dinucleotide Phosphate + Iodide + 3,3-Diiodo-L-Thyronine <=> Nicotinamide Adenine Dinucleotide Phosphate - Reduced + 3,3',5'-Triiodothyronine | cytoplasm | - | Dio2 or Dio1 | -

Genes: Maob, Maoa, Aoc1, Aoc2, Pah, Ddc, Hpd, Glyat, Tyr, Comt, Tomt, Dio3, Dio2, Dio1